Reactions with no subsystem in Gardnerella vaginalis
Subsystem of 2702.103 (emmamglass/bacterialvaginosis_interactions), a genome-scale metabolic model of Gardnerella vaginalis. It holds 90 reactions and 46 genes.
Identifiers like cth:Cthe_0605 are KEGG genes, often of other species, which seem to stand in for this genome's matching genes.

1. N-Acetylmuramoyl-Ala amidohydrolase (rxn02875_c), EC 3.5.1.28
   N-Acetylmuramoyl-Ala + H2O <=> N-Acetyl-D-muramoate + L-Alanine  (cytosol)
   Genes: cth:Cthe_0605 or aur:HMPREF9243_1865 or lagl:BEN83_03485

2. aminopeptidase (ala-leu) (rxn30240_c)
   L-ala-L-leu + H2O <=> L-Alanine + L-Leucine  (cytosol)

3. aminopeptidase (ala-gln) (rxn30241_c)
   L-ala-L-gln + H2O <=> L-Alanine + L-Glutamine  (cytosol)

4. Protein biosynthesis (protein_rxn)
   0.5 L-Asparagine + 0.05 L-Histidine + 0.5 L-Alanine + 0.25 L-Arginine + 0.5 L-Aspartate + 0.05 L-Cysteine + 0.25 L-Glutamine + 0.5 L-Glutamate + 0.5 Glycine + 0.5 L-Isoleucine + 0.5 L-Leucine + 0.5 L-Lysine + 0.25 L-Methionine + 0.5 L-Phenylalanine + 0.25 L-Proline + 0.5 L-Serine + 0.5 L-Threonine + 0.05 L-Tryptophan + 0.25 L-Tyrosine + 0.5 L-Valine + H2O + 20 ATP => Protein biosynthesis + 20 ADP + 20 Phosphate  (cytosol)

5. Biomass Reaction (biomass_GmPos)
   0.4 Protein biosynthesis + 0.15 RNA transcription + 0.05 DNA replication + 0.05 Lipid + 0.2 Cell Wall polymer + 0.2 Cofactor Pool + 20 H2O + 20 ATP => Biomass + 20 ADP + 20 Phosphate  (cytosol)

6. Ornithine Ketoacid Aminotransferase (rxn38907_c), EC 2.6.1.13
   Pyruvate + Ornithine <=> L-Alanine + L-Glutamate5-semialdehyde  (cytosol)

7. aminopeptidase (met-ala) (rxn30247_c)
   L-met-L-ala + H2O <=> L-Alanine + L-Methionine  (cytosol)

8. aminopeptidase (ala-his) (rxn30239_c)
   L-ala-L-his + H2O <=> L-Alanine + L-Histidine  (cytosol)

9. para-aminobenzoate synthetase component II (rxn11258_c)
   L-Glutamine + Chorismate => Pyruvate + L-Glutamate + H+ + ABEE  (cytosol)

10. (S)-2-Acetolactate pyruvate-lyase (carboxylating) (rxn34626_c), EC 2.2.1.6
   2-Hydroxyethyl-ThPP + Pyruvate <=> (2S)-2-hydroxy-2-methyl-3-oxobutanoate + TPP  (cytosol)
   Genes: gvg:HMPREF0421_20896

11. (S)-2-Aceto-2-hydroxybutanoate pyruvate-lyase (carboxylating) (rxn31792_c), EC 2.2.1.6
   2-Oxobutyrate + 2-Hydroxyethyl-ThPP <=> 2-Aceto-2-hydroxybutanoate + TPP  (cytosol)
   Genes: gvg:HMPREF0421_20896

12. 2-Acetolactate pyruvate-lyase (carboxylating) (rxn33391_c), EC 2.2.1.6
   Pyruvate + 2-Hydroxyethyl-ThPP <=> TPP + ALCTT  (cytosol)
   Genes: gvg:HMPREF0421_20896

13. Pyruvate Oxidase (2) (rxn10878_c)
   H2O + 1.5 O2 + Phosphate + Pyruvate + H+ <=> CO2 + 2 H2O2 + Acetylphosphate  (cytosol)

14. Cofactor Pool (cofactor_rxn)
   0.005 ABEE + 0.005 BIOT + 0.005 PAN + 0.005 Pyridoxol + 0.005 Folate + 0.005 Nicotinamide + 0.005 Riboflavin + 0.005 Thiamin + 0.005 Co2+ + 0.005 Mn2+ + 0.005 Mg + 0.005 Na+ + 0.005 Ca2+ + 0.005 Fe2+ + 0.005 K+ + 0.005 Cl- + 0.005 Acetyl-CoA + 0.0005 CoA + 0.0005 FAD + 0.005 NAD + 0.005 NADH + 0.005 NADP + 0.005 NADPH + 0.005 ATP + 0.005 ADP + 0.5 Phosphate + 0.005 PPi + 0.005 GTP + 0.005 GDP => Cofactor Pool  (cytosol)

15. Pled (rxn26310_c), EC 2.7.7.65
   2 GTP <=> cdiGMP + 2 PPi + 2 H+  (cytosol)
   Genes: pcay:FRD00_28285 or gba:J421_2715 or cap:CLDAP_13880 or mbu:Mbur_1899 or bmx:BMS_2753 or bsed:DN745_08300

16. ATP:adenylylsulfate 3'-phosphotransferase (rxn03372_c), EC 2.7.1.25
   Adenylylselenate + ATP <=> 3'-Phosphoadenylylselenate + ADP + H+  (cytosol)
   Genes: rpe:RPE_1761 or abq:ABAZ39_06030 or gak:X907_0578 or azt:TSH58p_03810 or pmob:HG718_01310

17. R04940 (rxn33388_c)
   NADPH + 3'-Phosphoadenylylselenate <=> NADP + Adenosine 3-5-bisphosphate + H+ + Selenite  (cytosol)

18. 3'(2'),5'-BISPHOSPHATE-NUCLEOTIDASE-RXN (rxn32810_c), EC 3.1.3.7
   Adenosine 3-5-bisphosphate + H2O => AMP + Phosphate  (cytosol)
   Genes: dal:Dalk_2742 or gvg:HMPREF0421_20492 or kst:KSMBR1_2007

19. Hydrogen selenide:NADP+ oxidoreductase (rxn06418_c), EC 1.8.1.2
   3 H2O + 3 NADPH + Selenide <=> 3 NADP + 10 H+ + Selenite  (cytosol)

20. Hydrogen-sulfide:ferredoxin oxidoreductase (rxn11987_c), EC 1.8.7.1
   3 H2O + Selenide + 6 Oxidizedferredoxin <=> 7 H+ + Selenite + 6 Reducedferredoxin  (cytosol)

21. R05617_c (rxn31476_c)
   14 Farnesylfarnesylgeraniol + 37 1-4-Dihydroxy-2-naphthoate <=> 47 2dmmq7 + 27 CO2 + 14 PPi + 135 H+  (cytosol)
   Genes: gvh:HMPREF9231_0993

22. Udp-Glucose:1,2-Diacyl-3-O-(Alpha-D-Glucopyranosyl)-Sn-Glycerol (1->2) Glucosyltransferase (rxn06869_c), EC 2.4.1.208
   1,2-Diacyl-3-O-(alpha-D-glucopyranosyl)-sn-glycerol + UDP-glucose <=> Glcalpha1->2Glcalpha1->3acyl2Gro + UDP  (cytosol)
   Genes: fma:FMG_0874

23. Cyanoglycoside glucohydrolase (rxn32425_c), EC 3.2.1.21
   Cyanoglycoside + H2O <=> Cyanohydrin + D-Glucose  (cytosol)
   Genes: now:GBF35_11770 or noa:BKM31_32915

24. B-Galactosidase (rxn29965_c), EC 3.2.1.108, 3.2.1.23
   Galactose + D-Glucose => LACT + H2O  (cytosol)
   Genes: tit:Thit_0052 or alus:STSP2_02529 or gvh:HMPREF9231_1385 or gvg:HMPREF0421_21247 or lrs:PX52LOC_03356

25. Glucose 6-Phosphate Dehydrogenase (G6P-A) (rxn35355_c), EC 1.1.1.49
   NADP + 6-O-phosphonato-alpha-D-glucopyranose <=> NADPH + H+ + 6-phospho-D-glucono-1-5-lactone  (cytosol)
   Genes: gvg:HMPREF0421_21326

26. O3-Acetyl-L-serine acetate-lyase (adding hydrogen sulfide) (rxn33241_c), EC 2.5.1.47, 2.5.1.49
   H2S2O3 + O-Acetyl-L-serine + trdrd <=> Sulfite + Acetate + H+ + L-Cysteine + trdox  (cytosol)
   Genes: gvg:HMPREF0421_21031 or pfla:Pflav_073950

27. Citrate Oxaloacetate-Lyase (Forming Acetate From The Pro-S Carboxymethyl Group Of Citrate) (rxn00265_c), EC 4.1.3.6
   Citrate <=> Acetate + Oxaloacetate  (cytosol)

28. Hydrogen Sulfide Nadp Oxidoreductase (rxn31408_c)
   3 H2O + NADP + H2S <=> NADPH + 5 H+ + Sulfite  (cytosol)

29. biotin synthase (ala-L producing) (rxn10089_c)
   Dethiobiotin + L-Cysteine => L-Alanine + 2 H+ + BIOT  (cytosol)

30. Glycodeoxycholate amidohydrolase (rxn03094_c), EC 3.5.1.24
   Glycodeoxycholate + H2O <=> Deoxycholate + Glycine  (cytosol)
   Genes: metg:HT051_02635

31. Taurodeoxycholate amidohydrolase (rxn03095_c), EC 3.5.1.24
   Taurodeoxycholate + H2O <=> Taurine + Deoxycholate  (cytosol)
   Genes: metg:HT051_02635

32. biotin carboxylase (rxn34708_c), EC 6.3.4.14
   Holo-[carboxylase] + ATP + H2CO3 <=> Carboxybiotin-carboxyl-carrier protein + ADP + Phosphate + H+  (cytosol)
   Genes: gvg:HMPREF0421_21230

33. CTP:tRNA cytidylyltransferase (rxn16221_c), EC 2.7.7.72
   CTP + tRNA with a 3' cytidine <=> tRNA with a 3' CC + PPi + H+  (cytosol)
   Genes: chu:CHU_2535

34. ATP:tRNA adenylyltransferase (rxn16223_c), EC 2.7.7.72
   tRNA with a 3' CC + ATP <=> tRNA with a 3' CCA end + PPi + H+  (cytosol)
   Genes: chu:CHU_2535

35. Alpha-Amylase, Amy3, Putative / 1,4-Alpha-D-Glucan Glucanohydrolase, Putative (rxn31228_c), EC 3.2.1.1
   Starch <=> Dextrin  (cytosol)
   Genes: gvh:HMPREF9231_0972 or gvg:HMPREF0421_20243

36. Se-Adenosylselenohomocysteine hydrolase (rxn03378_c), EC 3.3.1.1
   Se-Adenosylselenohomocysteine + H2O <=> Selenohomocysteine + Adenosine  (cytosol)
   Genes: gvg:HMPREF0421_20382

37. dTDPglucose 4-epimerase (rxn32605_c), EC 5.1.3.2
   dTDPglucose <=> dTDP-galactose  (cytosol)
   Genes: gvg:HMPREF0421_21174 or con:TQ29_09885

38. Atp:L-Selenomethione S-Adenosyltransferase (rxn03264_c), EC 2.5.1.6
   Selenomethionine + H2O + ATP <=> Se-Adenosylselenomethionine + Phosphate + PPi + H+  (cytosol)
   Genes: gvh:HMPREF9231_0802

39. Monocarboxylic acid amide amidohydrolase (rxn06522_c), EC 3.5.1.4
   Monocarboxylic acid amide + H2O <=> Carboxylic acid + NH3  (cytosol)
   Genes: lagg:B0E33_10030

40. 2-dehydro-L-idonate:NADP+ 5-oxidoreductase (rxn15833_c), EC 1.1.1.274
   2-Dehydro-D-galactonate + NADP <=> 2,5-diketo-D-gluconate + NADPH + H+  (cytosol)
   Genes: gvg:HMPREF0421_20375

41. ATP:N-acetyl-D-glucosamine 1-phosphotransferase (rxn15882_c), EC 2.7.1.162
   ATP + N-Acetyl-beta-D-glucosamine <=> 2-acetamido-2-deoxy-1-O-phosphonato-alpha-D-glucopyranose + ADP + H+  (cytosol)
   Genes: mro:MROS_1678

42. Os03g0599800 protein (rxn21936_c), EC 5.4.99.30
   UDP-L-arabinofuranose <=> UDP-L-arabinose  (cytosol)
   Genes: lacy:A4V08_23345 or gvg:HMPREF0421_20414

43. tRNA-guanine:queuine tRNA-ribosyltransferase (rxn06485_c), EC 2.4.2.29
   Base Q + tRNA guanine <=> tRNA queuine + Guanine  (cytosol)
   Genes: gvh:HMPREF9231_0066

44. Fructokinase (rxn33497_c), EC 2.7.1.1, 2.7.1.4
   ATP + D-Fructose <=> ADP + H+ + D-fructose-6-phosphate  (cytosol)
   Genes: gvh:HMPREF9231_0350

45. Phosphatidylglycerol synthase (n-C16:0) (rxn09111_c), EC 2.7.8.5
   CDP-1,2-dihexadecanoylglycerol + Glycerol-3-phosphate <=> Phosphatidylglycerophosphate dihexadecanoyl + CMP  (cytosol)

46. Lipid composition (lipid_rxn)
   0.005 Phosphatidylglycerophosphate ditetradecanoyl + 0.005 Diglucosyl-1,2 dipalmitoylglycerol + 0.005 Diglucosyl-1,2 dimyristoylglycerol + 0.005 Monoglucosyl-1,2 dipalmitoylglycerol + 0.005 Phosphatidylglycerophosphate dihexadecanoyl + 0.005 Phosphatidylglycerol dioctadecanoyl + 0.005 Monoglucosyl-1,2 dimyristoylglycerol => Lipid  (cytosol)

47. Deoxycytidine kinase (rxn38868_c), EC 2.7.1.74
   ATP + Deoxycytidine => H+ + dCMP + dGDP  (cytosol)

48. DNA replication (dna_rxn)
   dATP + 0.5 dCTP + TTP + 0.5 dGTP + 4 ATP + H2O => DNA replication + 4 ADP + 4 Phosphate + PPi  (cytosol)

49. Glycerol-3-Phosphate: Acyl-Coa Acyltransferase (16:0) (rxn10202_c), EC 2.3.1.15
   H+ + Glycerol-3-phosphate + Palmitoyl-CoA <=> 1-hexadecanoyl-sn-glycerol 3-phosphate + CoA  (cytosol)

50. palmitoyl-1-acylglycerol-3-phosphate O-acyltransferase (rxn10211_c), EC 2.3.1.51
   Palmitoyl-CoA + 1-hexadecanoyl-sn-glycerol 3-phosphate <=> CoA + 1,2-dihexadecanoyl-sn-glycerol 3-phosphate  (cytosol)

51. CDP-Diacylglycerol pyrophostatase (n-C16:0) (rxn08202_c), EC 3.6.1.26
   CDP-1,2-dihexadecanoylglycerol + H2O <=> 1,2-dihexadecanoyl-sn-glycerol 3-phosphate + CMP + H+  (cytosol)

52. diacylglycerol kinase (n-C16:0) (rxn34879_c), EC 2.7.1.107
   ATP + 1,2-Diacyl-sn-glycerol dihexadecanoyl <=> ADP + 1,2-dihexadecanoyl-sn-glycerol 3-phosphate  (cytosol)

53. Peptidoglycan synthesis (peptidoglycan_rxn)
   Undecaprenyl-diphospho-N-acetylmuramoyl-(N-acetylglucosamine)-L-alanyl-gamma-D-glutamyl-L-lysyl-D-alanyl-D-alanine + Undecaprenyl-diphospho-N-acetylmuramoyl--N-acetylglucosamine-L-ala-D-glu-meso-2-6-diaminopimeloyl-D-ala-D-ala + 4 ATP + H2O => generic peptidoglycan (mass) + Bactoprenyl diphosphate + 0.5 D-Alanine + 4 ADP + 4 Phosphate  (cytosol)

54. UDP-N-acetylmuramoyl-L-alanyl-D-gamma-glutamyl-meso-2,6-diaminopimelate-D-alanine L,D-carboxypeptidase (rxn09359_c)
   UDP-N-acetylmuramoyl-L-alanyl-D-gamma-glutamyl-meso-2,6-diaminopimelate-D-alanine + H2O <=> D-Alanine + UDP-N-acetylmuramoyl-L-alanyl-D-gamma-glutamyl-meso-2-6-diaminopimelate  (cytosol)

55. undecaprenyl-diphosphate synthase (rxn30323_c)
   (E,E,E,E,E,E,E,Z,Z) Decaprenyl diphosphate + Isopentenyldiphosphate <=> PPi + H+ + Bactoprenyl diphosphate  (cytosol)

56. Gram positive cell wall biosynthesis (GmPos_cellwall)
   0.05 Teichoic acid + 1.5 generic peptidoglycan (mass) => Cell Wall polymer  (cytosol)

57. myristoyl-UDP-glucosyltransferase (monoglucosyl) (rxn10281_c)
   1,2-Diacyl-sn-glycerol ditetradecanoyl + UDP-glucose <=> Monoglucosyl-1,2 dimyristoylglycerol + UDP  (cytosol)

58. myristoyl-UDP-glucosyltransferase (diglucosyl) (rxn10272_c)
   UDP-glucose + Monoglucosyl-1,2 dimyristoylglycerol <=> UDP + Diglucosyl-1,2 dimyristoylglycerol  (cytosol)

59. Nicotinate Nucleotide Pyrophosphate Phosphoribosyltransferase Carboxylating (rxn31437_c)
   H+ + 5 PRPP + 3 Quinolinate => 6 PPi + 13 CO + 3 Nicotinate ribonucleotide  (cytosol)

60. fatty-acid--CoA ligase (n-C24:0), peroxisomal (rxn09446_c)
   ATP + CoA + tetracosanoate => Lignoceroyl-CoA + PPi + AMP + H+  (cytosol)

61. fatty acid oxidation (tetradecansoyl-CoA), peroxisomal (rxn09463_c)
   3 H2O + 3 NAD + 3 O2 + 3 CoA + Lignoceroyl-CoA <=> 3 NADH + 3 Acetyl-CoA + 3 H2O2 + 3 H+ + strcoa  (cytosol)

62. Fatty acid oxidation (double bond on odd num. carbon), peroxisomal (rxn09471_c)
   Tetradecenoyl-CoA + 6 H2O + 6 NAD + 5 O2 + 6 CoA <=> 6 NADH + 7 Acetyl-CoA + 5 H2O2 + 7 H+  (cytosol)

63. stearoyl-1-acylglycerol-3-phosphate O-acyltransferase (rxn10213_c), EC 2.3.1.51
   H+ + strcoa + 1-octadecanoyl-sn-glycerol 3-phosphate <=> CoA + 1,2-dioctadecanoyl-sn-glycerol 3-phosphate  (cytosol)

64. cardiolipin hydrolase (periplasm, n-C18:0) (rxn08224_c)
   cardiolipin tetraoctadecanoyl + H2O <=> 1,2-dioctadecanoyl-sn-glycerol 3-phosphate + Phosphatidylglycerol dioctadecanoyl  (cytosol)

65. cardiolipin synthase (periplasmic, n-C18:0) (rxn08231_c)
   2 Phosphatidylglycerol dioctadecanoyl <=> Glycerol + cardiolipin tetraoctadecanoyl  (cytosol)

66. CDP-Diacylglycerol pyrophostatase (n-C14:0) (rxn08200_c), EC 3.6.1.26
   CDP-1,2-ditetradecanoylglycerol + H2O <=> 1,2-ditetradecanoyl-sn-glycerol 3-phosphate + CMP + H+  (cytosol)

67. diacylglycerol kinase (n-C14:0) (rxn08295_c), EC 2.7.1.107
   ATP + 1,2-Diacyl-sn-glycerol ditetradecanoyl <=> ADP + 1,2-ditetradecanoyl-sn-glycerol 3-phosphate  (cytosol)

68. 1-tetradecanoyl-sn-glycerol 3-phosphate O-acyltransferase (n-C14:0) (rxn08084_c), EC 2.3.1.51
   1-tetradecanoyl-sn-glycerol 3-phosphate + H+ + Myristoyl-ACP <=> 1,2-ditetradecanoyl-sn-glycerol 3-phosphate + ACP  (cytosol)

69. glycerol-3-phosphate acyltransferase (C14:0) (rxn08547_c), EC 2.3.1.15
   Glycerol-3-phosphate + Myristoyl-ACP <=> ACP + 1-tetradecanoyl-sn-glycerol 3-phosphate  (cytosol)

70. (E)-Octaprenyl-Diphosphate:Isopentenyl-Diphosphate Octaprenyltranstransferase (rxn05028_c), EC 2.5.1.-, 2.5.1.84, 2.5.1.85
   Isopentenyldiphosphate + Farnesylfarnesylgeraniol => Solanesyl diphosphate + PPi + H+  (cytosol)

71. OPPSYN-RXN (rxn38904_c), EC 2.5.1.-
   Isopentenyldiphosphate + Solanesyl diphosphate => (2E,6E,10E,14E,18E,22E,26E,30E,34E)-3,7,11,15,19,23,27,31,35,39-decamethyltetraconta-2,6,10,14,18,22,26,30,34,38-decaen-1-yl diphosphate + PPi + H+  (cytosol)

72. undecaprenyl-diphosphate synthase (rxn30322_c)
   Isopentenyldiphosphate + (2E,6E,10E,14E,18E,22E,26E,30E,34E)-3,7,11,15,19,23,27,31,35,39-decamethyltetraconta-2,6,10,14,18,22,26,30,34,38-decaen-1-yl diphosphate => PPi + H+ + Bactoprenyl diphosphate  (cytosol)

73. Sodium Pump (rxn18910_c), EC 3.6.3.9, 7.2.2.l
   3 Na+ [extracellular] + H2O [extracellular] + ATP [cytosol] + 2 K+ [extracellular] <=> 3 Na+ [cytosol] + ADP [cytosol] + Phosphate [cytosol] + H+ [cytosol] + 2 K+ [cytosol]

74. palmitoyl-UDP-glucosyltransferase (monoglucosyl) (rxn10280_c)
   1,2-Diacyl-sn-glycerol dihexadecanoyl + UDP-glucose <=> UDP + Monoglucosyl-1,2 dipalmitoylglycerol  (cytosol)

75. palmitoyl-UDP-glucosyltransferase (diglucosyl) (rxn10271_c)
   UDP-glucose + Monoglucosyl-1,2 dipalmitoylglycerol <=> UDP + Diglucosyl-1,2 dipalmitoylglycerol  (cytosol)

76. protoporphyrinogen oxidase anaerobic (rxn13893_c)
   ProtoporphyrinogenIX <=> 6 H+ + Protoporphyrin  (cytosol)

77. Protoporphyrinogen oxidase (rxn28460_c), EC 1.3.3.4
   3 O2 + 6 H+ + ProtoporphyrinogenIX <=> 6 H2O + Protoporphyrin  (cytosol)

78. Phosphatidylglycerol synthase (n-C14:0) (rxn09109_c), EC 2.7.8.5
   Glycerol-3-phosphate + CDP-1,2-ditetradecanoylglycerol <=> CMP + Phosphatidylglycerophosphate ditetradecanoyl  (cytosol)

79. RNA transcription (rna_rxn)
   0.5 CTP + 0.5 UTP + 2 ATP + 0.5 GTP + H2O => RNA transcription + 2 ADP + 2 Phosphate + PPi  (cytosol)

80. CTP:Sedoheptulose 7-phosphate 1-phosphotransferase (rxn01346_c), EC 2.7.1.11
   CTP + Sedoheptulose7-phosphate <=> H+ + CDP + Sedoheptulose 1,7-bisphosphate  (cytosol)

81. UTP:Sedoheptulose 7-phosphate 1-phosphotransferase (rxn01347_c), EC 2.7.1.11
   UTP + Sedoheptulose7-phosphate <=> UDP + H+ + Sedoheptulose 1,7-bisphosphate  (cytosol)

82. acyl carrier protein synthase, mitochondrial (rxn09532_c)
   H2O + CoA => Adenosine 3-5-bisphosphate + 2 H+ + Phosphopantetheine  (cytosol)

83. UDP-N-acetylmuramate:L-alanyl-gamma-D-glutamyl-meso-diaminopimelate-D-alanine ligase (rxn09360_c)
   ATP + UDP-MurNAc + L-alanine-D-glutamate-meso-2,6-diaminoheptanedioate-D-alanine <=> ADP + Phosphate + H+ + UDP-N-acetylmuramoyl-L-alanyl-D-gamma-glutamyl-meso-2,6-diaminopimelate-D-alanine  (cytosol)

84. Teichoic acid biosynthesis (teichoicacid_rxn)
   CDPglycerol + N-Acetyl-beta-D-mannosaminyl-1,4-N-acetyl-D- glucosaminyldiphosphoundecaprenol => CMP + Teichoic acid  (cytosol)

85. Decaprenyl diphosphate synthase (rxn39069_c)
   7 Isopentenyldiphosphate + Farnesyldiphosphate <=> 7 PPi + 7 H+ + (E,E,E,E,E,E,E,Z,Z) Decaprenyl diphosphate  (cytosol)

86. L-Aspartate:ammonia ligase (ADP-forming) (rxn00339_c), EC 6.3.1.4
   ATP + NH3 + L-Aspartate => L-Asparagine + ADP + Phosphate + H+  (cytosol)

87. Pyridoxal 5'-Phosphate Synthase (Glutamine Hydrolyzing) (rxn23024_c), EC 4.3.3.6
   NH3 + ribose-5-phosphate + Glyceraldehyde3-phosphate => 4 H2O + Phosphate + Pyridoxal phosphate + H+  (cytosol)

88. aminopeptidase (pro-gly) (rxn08133_c), EC 3.4.11.2
   L-Prolinylglycine + H2O => Glycine + 2 H+ + L-Proline  (cytosol)

89. rxn41785_c, EC 1.17.1.11
   NAD + 2 Formate + 2 Oxidized-ferredoxins <=> NADH + 2 CO2 + H+ + 2 Reduced-ferredoxins  (cytosol)

90. rxn41598_c, EC 1.18.6.2
   40 H2O + 40 ATP + N2 + 12 Reduced-ferredoxins <=> 40 ADP + 40 Phosphate + 2 NH3 + 26 H+ + 3 H2 + 12 Oxidized-ferredoxins  (cytosol)